One subsystem of Path2Models BMID000000141160, a genome-scale metabolic model of Campylobacter hominis (strain ATCC BAA-381 / LMG 19568 / NCTC 13146 / CH001A): 28 reactions and 30 genes.
The model assigns no subsystems; reactions are grouped by the KEGG pathway of their KEGG reaction, so a group may be only a fragment of its pathway. Arrows are two-way because the pipeline did not curate directions.

1. L-serine hydro-lyase [adding 1-C-(indol-3-yl)glycerol 3-phosphate; L-tryptophan and glyceraldehyde-3-phosphate-forming], EC 4.2.1.20
   H2O + D-glyceraldehyde 3-phosphate + L-tryptophan zwitterion ⇌ L-serine + (1S,2R)-1-C-(indol-3-yl)glycerol 3-phosphate(2-)  (intracellular)
   Genes: CHAB381_1274 or CHAB381_1275 or MetaCyc_GHCX_1278_MONOMER or MetaCyc_GHCX_1279_MONOMER

2. (1S,2R)-1-C-(indol-3-yl)glycerol 3-phosphate D-glyceraldehyde-3-phosphate-lyase, EC 4.1.2.8, 4.2.1.20
   indole + D-glyceraldehyde 3-phosphate ⇌ (1S,2R)-1-C-(indol-3-yl)glycerol 3-phosphate(2-)  (intracellular)
   Genes: CHAB381_1275 or MetaCyc_GHCX_1278_MONOMER or MetaCyc_GHCX_1279_MONOMER

3. 1-(2-Carboxyphenylamino)-1-deoxy-D-ribulose-5-phosphate carboxy-lyase(cyclizing), EC 4.1.1.48
   H(+) + 1-(2-carboxylatophenylamino)-1-deoxy-D-ribulose 5-phosphate(3-) ⇌ CO(2) + H2O + (1S,2R)-1-C-(indol-3-yl)glycerol 3-phosphate(2-)  (intracellular)
   Genes: CHAB381_1323 or MetaCyc_GHCX_1327_MONOMER

4. prephenate hydro-lyase (decarboxylating; phenylpyruvate-forming), EC 1.3.1.12, 4.2.1.51, 4.2.1.91
   H(+) + prephenate ⇌ CO(2) + H2O + keto-phenylpyruvate  (intracellular)
   Genes: CHAB381_1299 or MetaCyc_GHCX_1303_MONOMER

5. L-arogenate hydro-lyase (decarboxylating; L-phenylalanine-forming), EC 4.2.1.51, 4.2.1.91
   H(+) + L-arogenate(1-) ⇌ CO(2) + H2O + L-phenylalanine  (intracellular)
   Genes: CHAB381_1299

6. Prephenate:NAD+ oxidoreductase(decarboxylating), EC 1.3.1.12, 1.3.1.43, 1.3.1.52
   prephenate + NAD(+) ⇌ NADH(2-) + CO(2) + 3-(4-hydroxyphenyl)pyruvate  (intracellular)
   Genes: CHAB381_1685 or MetaCyc_GHCX_1690_MONOMER

7. L-tyrosine:2-oxoglutarate aminotransferase, EC 2.6.1.1, 2.6.1.5, 2.6.1.57, 2.6.1.9
   2-oxoglutarate + L-tyrosine zwitterion ⇌ 3-(4-hydroxyphenyl)pyruvate + L-glutamate  (intracellular)
   Genes: CHAB381_0928 or CHAB381_1298 or MetaCyc_GHCX_932_MONOMER

8. Prephenate:NADP+ oxidoreductase(decarboxylating), EC 1.3.1.13, 1.3.1.43
   CO(2) + 3-(4-hydroxyphenyl)pyruvate + NADPH ⇌ NADP(+) + prephenate  (intracellular)
   Genes: CHAB381_1685

9. Shikimate:NADP+ 3-oxidoreductase, EC 1.1.1.25, 1.1.1.282
   H(+) + NADPH + 3-Dehydroshikimate ⇌ NADP(+) + shikimate  (intracellular)
   Genes: CHAB381_1649 or MetaCyc_GHCX_1654_MONOMER

10. ATP:shikimate 3-phosphotransferase, EC 2.7.1.71
   H(+) + 3-phosphoshikimate + ADP ⇌ ATP + shikimate  (intracellular)
   Genes: CHAB381_0052 or MetaCyc_GHCX_53_MONOMER

11. Shikimate:pyrroloquinoline-quinone 3-oxidoreductase, EC 1.1.5.8, 1.1.99.25
   3-Dehydroshikimate + pyrroloquinoline quinol(3-) ⇌ pyrroloquinoline quinone + shikimate  (intracellular)
   Genes: CHAB381_1649

12. shikimate:NAD+ 3-oxidoreductase, EC 1.1.1.-, 1.1.1.25, 1.1.1.282
   H(+) + NADH(2-) + 3-Dehydroshikimate ⇌ shikimate + NAD(+)  (intracellular)
   Genes: CHAB381_1649

13. L-phenylalanine:NAD+ oxidoreductase (deaminating), EC 1.4.1.20, 1.4.1.9
   H2O + NAD(+) + L-phenylalanine ⇌ H(+) + NADH(2-) + NH4(+) + keto-phenylpyruvate  (intracellular)
   Genes: CHAB381_0928 or CHAB381_1298

14. L-Phenylalanine:oxygen oxidoreductase (deaminating), EC 1.4.3.2
   H2O + dioxygen + L-phenylalanine ⇌ NH4(+) + keto-phenylpyruvate + hydrogen peroxide  (intracellular)
   Genes: CHAB381_0928 or CHAB381_1298

15. L-Tyrosine:oxygen oxidoreductase (deaminating), EC 1.4.3.2
   H(+) + H2O + dioxygen + L-tyrosine zwitterion ⇌ H(+) + NH4(+) + 3-(4-hydroxyphenyl)pyruvate + hydrogen peroxide  (intracellular)
   Genes: CHAB381_0928 or CHAB381_1298

16. L-tyrosine:pyruvate aminotransferase, EC 2.6.1.58
   pyruvate + L-tyrosine zwitterion ⇌ 3-(4-hydroxyphenyl)pyruvate + L-alanine zwitterion  (intracellular)
   Genes: CHAB381_0928 or CHAB381_1298

17. L-phenylalanine:pyruvate aminotransferase, EC 2.6.1.58
   pyruvate + L-phenylalanine ⇌ keto-phenylpyruvate + L-alanine zwitterion  (intracellular)
   Genes: CHAB381_0928 or CHAB381_1298

18. L-Phenylalanine:2-oxoglutarate aminotransferase, EC 2.6.1.1, 2.6.1.24, 2.6.1.42, 2.6.1.5, 2.6.1.57, 2.6.1.58, 2.6.1.60, 2.6.1.7, 2.6.1.9
   2-oxoglutarate + L-phenylalanine ⇌ keto-phenylpyruvate + L-glutamate  (intracellular)
   Genes: CHAB381_1298 or CHAB381_0928 or MetaCyc_GHCX_220_MONOMER or MetaCyc_GHCX_932_MONOMER

19. Chorismate pyruvate-lyase (amino-accepting), EC 4.1.3.27
   H(+) + anthranilate + pyruvate + L-glutamate ⇌ chorismate(2-) + L-glutamine zwitterion  (intracellular)

20. 5-O-(1-Carboxyvinyl)-3-phosphoshikimate phosphate-lyase (chorismate-forming), EC 4.2.3.5
   chorismate(2-) + phosphate ⇌ 5-O-(1-carboxylatovinyl)-3-phosphonatoshikimate  (intracellular)
   Genes: CHAB381_0114 or MetaCyc_GHCX_117_MONOMER

21. Phosphoenolpyruvate:3-phosphoshikimate 5-O-(1-carboxyvinyl)-transferase, EC 2.5.1.19
   3-phosphoshikimate + phosphoenolpyruvate ⇌ 5-O-(1-carboxylatovinyl)-3-phosphonatoshikimate + phosphate  (intracellular)
   Genes: CHAB381_0484 or MetaCyc_GHCX_489_MONOMER

22. Chorismate pyruvatemutase, EC 5.4.99.5
   chorismate(2-) ⇌ prephenate  (intracellular)
   Genes: CHAB381_1299 or MetaCyc_GHCX_1303_MONOMER

23. L-serine hydro-lyase (adding indole; L-tryptophan-forming), EC 4.2.1.122, 4.2.1.20
   H2O + L-tryptophan zwitterion ⇌ indole + L-serine  (intracellular)
   Genes: CHAB381_1274 or CHAB381_1275 or MetaCyc_GHCX_1278_MONOMER or MetaCyc_GHCX_1279_MONOMER

24. Phosphoenolpyruvate:D-erythrose-4-phosphate C-(1-carboxyvinyl)transferase (phosphate hydrolysing, 2-carboxy-2-oxoethyl-forming), EC 2.5.1.54, 4.1.2.15
   H2O + D-erythrose 4-phosphate(2-) + phosphoenolpyruvate ⇌ 7-phospho-2-dehydro-3-deoxy-D-arabino-heptonate + phosphate  (intracellular)
   Genes: CHAB381_0852 or MetaCyc_GHCX_856_MONOMER

25. 2-Dehydro-3-deoxy-D-arabino-heptonate 7-phosphate phosphate-lyase (cyclyzing), EC 4.2.3.4, 4.6.1.3
   (-)-3-dehydroquinate + phosphate ⇌ 7-phospho-2-dehydro-3-deoxy-D-arabino-heptonate  (intracellular)
   Genes: CHAB381_1074 or MetaCyc_GHCX_1078_MONOMER

26. 3-Dehydroquinate hydro-lyase, EC 4.2.1.10
   H2O + 3-Dehydroshikimate ⇌ (-)-3-dehydroquinate  (intracellular)
   Genes: CHAB381_1211 or MetaCyc_GHCX_1215_MONOMER

27. N-(5-Phospho-D-ribosyl)anthranilate:pyrophosphate phosphoribosyl-transferase, EC 2.4.2.18
   anthranilate + 5-phosphoribosyl diphosphate ⇌ diphosphate(3-) + N-(5-phosphonato-beta-D-ribosyl)anthranilate  (intracellular)

28. N-(5-Phospho-beta-D-ribosyl)anthranilate ketol-isomerase, EC 5.3.1.24
   N-(5-phosphonato-beta-D-ribosyl)anthranilate ⇌ 1-(2-carboxylatophenylamino)-1-deoxy-D-ribulose 5-phosphate(3-)  (intracellular)
   Genes: CHAB381_1273 or MetaCyc_GHCX_1277_MONOMER

Subsystem: Phenylalanine, tyrosine and tryptophan biosynthesis